One subsystem of Lactobacillus crispatus strain UMNLC11 (Tjmoutinho/Lactobacillus), a genome-scale metabolic model of Lactobacillus crispatus: 16 reactions and 15 genes.
The model file names no subsystems; reactions are grouped by the subsystem or pathway that their identifiers have in BiGG, VMH, KEGG or MetaCyc, so a group may be only a fragment of its pathway.

reaction | equation | compartment | EC | gene rule | PMID
ATP:L-aspartate 4-phosphotransferase | ATP + L-Aspartate ⇌ ADP + 4-Phospho-L-aspartate | cytosol | 2.7.2.4 | 47770__SBML_DOTLSBML_DOT__peg_._1736 or 47770__SBML_DOTLSBML_DOT__peg_._636 | -
L-Aspartate-4-semialdehyde:NADP+ oxidoreductase (phosphorylating) | NADPH + H+ + 4-Phospho-L-aspartate → NADP + Phosphate + L-Aspartate4-semialdehyde | cytosol | 1.2.1.11 | 47770__SBML_DOTLSBML_DOT__peg_._1743 or 47770__SBML_DOTLSBML_DOT__peg_._1743 | -
L-Homoserine:NAD+ oxidoreductase | NAD + L-Homoserine ⇌ NADH + H+ + L-Aspartate4-semialdehyde | cytosol | 1.1.1.3 | 47770__SBML_DOTLSBML_DOT__peg_._638 or 47770__SBML_DOTLSBML_DOT__peg_._638 | -
L-Homoserine:NADP+ oxidoreductase | NADP + L-Homoserine ⇌ NADPH + H+ + L-Aspartate4-semialdehyde | cytosol | 1.1.1.3 | 47770__SBML_DOTLSBML_DOT__peg_._638 or 47770__SBML_DOTLSBML_DOT__peg_._638 | -
ATP:(R)-glycerate 3-phosphotransferase | ATP + Glycerate ⇌ ADP + H+ + 3-Phosphoglycerate | cytosol | 2.7.1.31 | 47770__SBML_DOTLSBML_DOT__peg_._579 or 47770__SBML_DOTLSBML_DOT__peg_._1611 | -
3-Phospho-D-glycerate:NAD+ 2-oxidoreductase | NAD + 3-Phosphoglycerate ⇌ NADH + H+ + 3-Phosphonooxypyruvate | cytosol | 1.1.1.95 | 47770__SBML_DOTLSBML_DOT__peg_._1662 or 47770__SBML_DOTLSBML_DOT__peg_._1665 | -
5,10-Methylenetetrahydrofolate:glycine hydroxymethyltransferase | H2O + Glycine + 5-10-Methylenetetrahydrofolate ⇌ L-Serine + Tetrahydrofolate | cytosol | 2.1.2.1 | 47770__SBML_DOTLSBML_DOT__peg_._1956 | -
L-serine ammonia-lyase | L-Serine → NH3 + Pyruvate | cytosol | 4.2.1.13, 4.3.1.17, 4.3.1.19 | 47770__SBML_DOTLSBML_DOT__peg_._1160 and 47770__SBML_DOTLSBML_DOT__peg_._1161 | -
D-Glycerate:NADP+ 2-oxidoreductase | NADP + Glycerate ⇌ NADPH + H+ + Hydroxypyruvate | cytosol | 1.1.1.79, 1.1.1.81 | 47770__SBML_DOTLSBML_DOT__peg_._483 or 47770__SBML_DOTLSBML_DOT__peg_._483 | -
D-Glycerate:NAD+ 2-oxidoreductase | NAD + Glycerate ⇌ NADH + H+ + Hydroxypyruvate | cytosol | 1.1.1.26, 1.1.1.29, 1.1.1.81 | 47770__SBML_DOTLSBML_DOT__peg_._483 or 47770__SBML_DOTLSBML_DOT__peg_._483 or 47770__SBML_DOTLSBML_DOT__peg_._483 | -
ATP:L-homoserine O-phosphotransferase | ATP + L-Homoserine ⇌ ADP + H+ + O-Phospho-L-homoserine | cytosol | 2.7.1.39 | 47770__SBML_DOTLSBML_DOT__peg_._639 | -
O-phospho-L-homoserine phosphate-lyase (adding water;L-threonine-forming) | H2O + O-Phospho-L-homoserine → Phosphate + L-Threonine | cytosol | 4.2.3.1, 4.2.99.2 | 47770__SBML_DOTLSBML_DOT__peg_._637 | -
rxn12191 | NADP + Choline ⇌ NADPH + H+ + Betaine aldehyde | cytosol | 1.1.1.-, 1.1.1.1 | 47770__SBML_DOTLSBML_DOT__peg_._1780 | -
choline dehydrogenase | NAD + Choline ⇌ NADH + H+ + Betaine aldehyde | cytosol | 1.1.1.1 | 47770__SBML_DOTLSBML_DOT__peg_._1780 | -
(R)-1-Aminopropan-2-ol:NAD+ oxidoreductase | NAD + 1-Aminopropan-2-ol → NADH + H+ + Aminoacetone | cytosol | 1.1.1.75 | - | -
Aminoacetone:oxygen oxidoreductase(deaminating)(flavin-containing) | H2O + O2 + Aminoacetone → NH3 + H2O2 + 2-Oxopropanal | cytosol | 1.4.3.21, 1.4.3.4 | - | -

Genes: 47770__SBML_DOTLSBML_DOT__peg_._1160, 47770__SBML_DOTLSBML_DOT__peg_._1161, 47770__SBML_DOTLSBML_DOT__peg_._1736, 47770__SBML_DOTLSBML_DOT__peg_._636, 47770__SBML_DOTLSBML_DOT__peg_._579, 47770__SBML_DOTLSBML_DOT__peg_._1611, 47770__SBML_DOTLSBML_DOT__peg_._1956, 47770__SBML_DOTLSBML_DOT__peg_._638, 47770__SBML_DOTLSBML_DOT__peg_._1743, 47770__SBML_DOTLSBML_DOT__peg_._483, 47770__SBML_DOTLSBML_DOT__peg_._639, 47770__SBML_DOTLSBML_DOT__peg_._1780, 47770__SBML_DOTLSBML_DOT__peg_._637, 47770__SBML_DOTLSBML_DOT__peg_._1662, 47770__SBML_DOTLSBML_DOT__peg_._1665

Subsystem: Glycine, serine and threonine metabolism